A KEGG organism pathway
Organism: Lactococcus formosensis (Prokaryotes > Bacteria > Bacilli > Lactococcus)
Projected from a reference pathway through KEGG orthologs, so not all of it need apply to this organism.
Only part of this genome's gene assignments is listed here.

[Reaction sequence 1]
1) Pyruvate + Thiamin diphosphate => 2-(alpha-Hydroxyethyl)thiamine diphosphate. Pyruvate + Thiamin diphosphate <=> 2-(alpha-Hydroxyethyl)thiamine diphosphate + CO2 (R00014, EC 1.2.4.1, 2.2.1.6). Catalysed by pyruvate dehydrogenase E1 component subunit alpha: LMK00_00150; pyruvate dehydrogenase E1 component subunit beta: LMK00_00145; acetolactate synthase I/II/III large subunit: alsS (LMK00_05660).
2) 2-(alpha-Hydroxyethyl)thiamine diphosphate + Enzyme N6-(lipoyl)lysine <=> [Dihydrolipoyllysine-residue acetyltransferase] S-acetyldihydrolipoyllysine + Thiamin diphosphate (R03270, EC 1.2.4.1). Catalysed by pyruvate dehydrogenase E1 component subunit alpha: LMK00_00150; pyruvate dehydrogenase E1 component subunit beta: LMK00_00145.
3) [Dihydrolipoyllysine-residue acetyltransferase] S-acetyldihydrolipoyllysine => Acetyl-CoA + Enzyme N6-(dihydrolipoyl)lysine. Acetyl-CoA + Enzyme N6-(dihydrolipoyl)lysine <=> CoA + [Dihydrolipoyllysine-residue acetyltransferase] S-acetyldihydrolipoyllysine (R02569, EC 2.3.1.12). Catalysed by pyruvate dehydrogenase E2 component (dihydrolipoyllysine-residue acetyltransferase): LMK00_00140.
Alternative to steps 1-3: Pyruvate => Acetyl-CoA. Pyruvate + CoA + NAD+ <=> Acetyl-CoA + CO2 + NADH + H+ (R00209, EC 1.2.1.104). Catalysed by pyruvate dehydrogenase E1 component subunit alpha: LMK00_00150; pyruvate dehydrogenase E1 component subunit beta: LMK00_00145; dihydrolipoyl dehydrogenase: lpdA (LMK00_00135); pyruvate dehydrogenase E2 component (dihydrolipoyllysine-residue acetyltransferase): LMK00_00140. Alternatively: 2 Reduced ferredoxin + Acetyl-CoA + CO2 + 2 H+ <=> 2 Oxidized ferredoxin + Pyruvate + CoA (R01196, EC 1.2.7.1). Catalysed by pyruvate-ferredoxin/flavodoxin oxidoreductase: nifJ (LMK00_01505). Alternatively: Pyruvate + CoA + Oxidized flavodoxin <=> Acetyl-CoA + CO2 + Reduced flavodoxin (R10866, EC 1.2.8.1). Catalysed by pyruvate-ferredoxin/flavodoxin oxidoreductase: nifJ.
4) Enzyme N6-(dihydrolipoyl)lysine => Enzyme N6-(lipoyl)lysine. Enzyme N6-(dihydrolipoyl)lysine + NAD+ <=> Enzyme N6-(lipoyl)lysine + NADH + H+ (R07618, EC 1.8.1.4). Catalysed by dihydrolipoyl dehydrogenase: lpdA.

[Further reactions]
Pyruvate => (S)-2-Acetolactate. (S)-2-Acetolactate + CO2 <=> 2 Pyruvate (R00226, EC 2.2.1.6). Catalysed by acetolactate synthase I/II/III large subunit: alsS.
3-Methyl-2-oxobutanoic acid <=> L-Valine. L-Valine + 2-Oxoglutarate <=> 3-Methyl-2-oxobutanoic acid + L-Glutamate (R01214, EC 2.6.1.42). Catalysed by branched-chain amino acid aminotransferase: LMK00_05240.
2-Oxobutanoate => (S)-2-Aceto-2-hydroxybutanoate. Pyruvate + 2-Oxobutanoate <=> (S)-2-Aceto-2-hydroxybutanoate + CO2 (R08648, EC 2.2.1.6). Catalysed by acetolactate synthase I/II/III large subunit: alsS.
(S)-3-Methyl-2-oxopentanoic acid <=> L-Isoleucine. L-Isoleucine + 2-Oxoglutarate <=> (S)-3-Methyl-2-oxopentanoic acid + L-Glutamate (R02199, EC 2.6.1.42). Catalysed by branched-chain amino acid aminotransferase: LMK00_05240.
2-Oxoglutarate => Succinyl-CoA. 2-Oxoglutarate + CoA + NAD+ <=> Succinyl-CoA + CO2 + NADH + H+ (R08549, EC 1.2.1.105). Catalysed by dihydrolipoyl dehydrogenase: lpdA.
2-Oxoadipate => Glutaryl-CoA. 2-Oxoadipate + CoA + NAD+ <=> Glutaryl-CoA + CO2 + NADH + H+ (R01933, EC 1.2.1.-). Catalysed by dihydrolipoyl dehydrogenase: lpdA.
(S)-2-Acetolactate => (R)-Acetoin. (S)-2-Acetolactate <=> (R)-Acetoin + CO2 (R02948, EC 4.1.1.5). Catalysed by acetolactate decarboxylase: LMK00_04995, budA (LMK00_05890).
3-Methyl-2-oxobutanoic acid => 2-Methylpropanoyl-CoA. 3-Methyl-2-oxobutanoic acid + CoA + NAD+ <=> 2-Methylpropanoyl-CoA + CO2 + NADH + H+ (R01210, EC 1.2.1.25). Catalysed by dihydrolipoyl dehydrogenase: lpdA.
2-Oxobutanoate <=> (S)-2-Aminobutanoate. (S)-2-Aminobutanoate + 2-Oxoglutarate <=> 2-Oxobutanoate + L-Glutamate (R10991, EC 2.6.1.42). Catalysed by branched-chain amino acid aminotransferase: LMK00_05240.
(S)-3-Methyl-2-oxopentanoic acid => (S)-2-Methylbutanoyl-CoA. (S)-3-Methyl-2-oxopentanoic acid + CoA + NAD+ <=> (S)-2-Methylbutanoyl-CoA + CO2 + NADH + H+ (R03171, EC 1.2.1.25). Catalysed by dihydrolipoyl dehydrogenase: lpdA.
4-Methyl-2-oxopentanoate <=> L-Leucine. L-Leucine + 2-Oxoglutarate <=> 4-Methyl-2-oxopentanoate + L-Glutamate (R01090, EC 2.6.1.42). Catalysed by branched-chain amino acid aminotransferase: LMK00_05240.
4-Methyl-2-oxopentanoate => 3-Methylbutanoyl-CoA. 4-Methyl-2-oxopentanoate + CoA + NAD+ <=> 3-Methylbutanoyl-CoA + CO2 + NADH + H+ (R01651, EC 1.2.1.25). Catalysed by dihydrolipoyl dehydrogenase: lpdA.
Links 2-Oxo-5-methylthiopentanoic acid and Homomethionine. 2-Oxo-5-methylthiopentanoic acid + L-Amino acid <=> Homomethionine + 2-Oxo acid (R08622, EC 2.6.1.-). Catalysed by branched-chain amino acid aminotransferase: LMK00_05240.
Links 2-Oxo-6-methylthiohexanoic acid and Dihomomethionine. 2-Oxo-6-methylthiohexanoic acid + L-Amino acid <=> Dihomomethionine + 2-Oxo acid (R08626, EC 2.6.1.-). Catalysed by branched-chain amino acid aminotransferase: LMK00_05240.

This pathway is 2-Oxocarboxylic acid metabolism - Lactococcus formosensis.
KEGG pathway lfo01210
Class: Pathway map

2-Oxocarboxylic acids, also called 2-oxo acids and alpha-keto acids, are the most elementary set of metabolites that includes pyruvate (2-oxopropanoate), 2-oxobutanoate, oxaloacetate (2-oxosuccinate) and 2-oxoglutarate. This diagram illustrates the architecture of chain extension and modification reaction modules for 2-oxocarboxylic acids. The chain extension module RM001 is a tricarboxylic pathway where acetyl-CoA derived carbon is used to extend the chain length by one. The chain modification modules RM002 (including RM032) and RM033, together with a reductive amination step (RC00006 or RC00036), generate basic and branched-chain amino acids, respectively. The modification module RM030 is used in the biosynthesis of glucosinolates, a class of plant secondary metabolites, for conversion to oxime followed by addition of thio-glucose moiety. Furthermore, the chain extension from 2-oxoadipate to 2-oxosuberate is followed by coenzyme B biosynthesis in methonogenic archaea.

[Modules complete in this genome]
Pyruvate oxidation, pyruvate => acetyl-CoA (M00307)

[Related pathways]
Citrate cycle (TCA cycle); Arginine biosynthesis; Alanine, aspartate and glutamate metabolism; Glycine, serine and threonine metabolism; Cysteine and methionine metabolism; Valine, leucine and isoleucine biosynthesis; Lysine biosynthesis; Lysine degradation; Pyruvate metabolism; Propanoate metabolism; Methane metabolism
